One subsystem of 679190.3 (emmamglass/ProbioticsAndWomensHealth), a genome-scale metabolic model of Hoylesella buccalis ATCC 35310: 40 reactions.
The model file names no subsystems; reactions are grouped by the subsystem or pathway that their identifiers have in BiGG, VMH, KEGG or MetaCyc, so a group may be only a fragment of its pathway.

reaction | equation | compartment | EC | gene rule | PMID
Monosaccharide-Transporting Atpase | Thyminose [extracellular] + H2O [extracellular] + ATP [cytosol] -> ADP [cytosol] + Phosphate [cytosol] + H+ [cytosol] + Thyminose [cytosol] | several | 3.6.3.17 | - | -
Trans-Rxnavi-26433.Ce.Brachyexp.2-Deoxyribose_2-Deoxyribose | Thyminose [extracellular] <-> Thyminose [cytosol] | several | - | - | -
Folate Transport (Plasma Membrane) | Folate [extracellular] <-> Folate [cytosol] | several | - | - | -
cobalt (Co+2) transport via diffusion (extracellular to periplasm) | Co2+ [extracellular] <-> Co2+ [cytosol] | several | - | - | -
manganese transport in via permease (no H+) | Mn2+ [extracellular] <-> Mn2+ [cytosol] | several | - | - | -
Cotransport of L-histidine and H+ | 2 H+ [extracellular] + 2 L-Histidine [extracellular] <-> 2 H+ [cytosol] + 2 L-Histidine [cytosol] | several | - | - | -
nitrite Reductase (Menaquinole-8, periplasm) | 3 Menaquinol 8 [extracellular] + H+ [extracellular] + Nitrite [extracellular] -> 3 Menaquinone 8 [cytosol] + 2 H2O [cytosol] + NH3 [cytosol] | several | - | - | -
Trithionate Reductase | Trithionate [extracellular] + Menaquinol 8 [extracellular] <-> Sulfite [cytosol] + H2S2O3 [cytosol] + Menaquinone 8 [cytosol] | several | - | - | -
Light_rxn_1 | 2 NADPH [cytosol] + O2 [cytosol] + 14 H+ [cytosol] -> 2 H2O [extracellular] + 2 NADP [cytosol] + 12 H+ [extracellular] | several | - | - | -
Cotransport of L-cysteine and H+ | 2 H+ [extracellular] + 2 L-Cysteine [extracellular] <-> 2 H+ [cytosol] + 2 L-Cysteine [cytosol] | several | - | - | -
Cotransport of L-methionine and H+ | 2 L-Methionine [extracellular] + 2 H+ [extracellular] <-> 2 L-Methionine [cytosol] + 2 H+ [cytosol] | several | - | - | -
L-proline transport via diffusion (extracellular to periplasm) | L-Proline [extracellular] <-> L-Proline [cytosol] | several | - | - | -
Fructose-6-phosphate transport via phosphate antiport | D-fructose-6-phosphate [extracellular] + 2 Phosphate [extracellular] <-> 2 Phosphate [cytosol] + D-fructose-6-phosphate [cytosol] | several | - | - | -
D-Fructose 6-phosphate transport via proton symport | H+ [extracellular] + D-fructose-6-phosphate [extracellular] <-> H+ [cytosol] + D-fructose-6-phosphate [cytosol] | several | - | - | -
calcium (Ca+2) transport via diffusion (extracellular to periplasm) | Ca2+ [extracellular] <-> Ca2+ [cytosol] | several | - | - | -
Riboflavin reversible mitochondrial transport | Riboflavin [extracellular] <-> Riboflavin [cytosol] | several | - | - | -
TRANS-RXN-227.cm | Citrulline [extracellular] <-> Citrulline [cytosol] | several | - | - | -
Chloride/Proton Antiport | 2 Cl- [extracellular] + H+ [extracellular] <-> H+ [cytosol] + 2 Cl- [cytosol] | several | - | - | -
ATP phosphohydrolase (polar-amino-acid-importing) | H2O [extracellular] + ATP [cytosol] + L-Tyrosine [extracellular] -> ADP [cytosol] + Phosphate [cytosol] + H+ [cytosol] + L-Tyrosine [cytosol] | several | 3.6.3.21 | - | -
Cotransport of L-phenylalanine and H+ | 2 L-Phenylalanine [extracellular] + 2 H+ [extracellular] <-> 2 L-Phenylalanine [cytosol] + 2 H+ [cytosol] | several | - | - | -
Mg2+-Importing Atpase | H2O [extracellular] + ATP [cytosol] + Mg [extracellular] -> ADP [cytosol] + Phosphate [cytosol] + H+ [cytosol] + Mg [cytosol] | several | 3.6.3.2, 7.2.2.m | - | -
tryptophan uptake | L-Tryptophan [extracellular] <-> L-Tryptophan [cytosol] | several | - | - | -
Thiamine Transport Via Abc System | Thiamin [extracellular] + H2O [extracellular] + ATP [cytosol] -> ADP [cytosol] + Phosphate [cytosol] + H+ [cytosol] + Thiamin [cytosol] | several | 7.6.2.p | - | -
TRANS-RXN0-240.cp | BIOT [extracellular] <-> BIOT [cytosol] | several | - | - | -
Pyridoxine active transporter | H2O [cytosol] + ATP [cytosol] + Pyridoxol [extracellular] -> ADP [cytosol] + Phosphate [cytosol] + H+ [cytosol] + Pyridoxol [cytosol] | several | - | - | -
Nicotinamide Transport | Nicotinamide [extracellular] <-> Nicotinamide [cytosol] | several | - | - | -
Nonpolar-Amino-Acid-Transporting Atpase | L-Valine [extracellular] + H2O [extracellular] + ATP [cytosol] -> ADP [cytosol] + Phosphate [cytosol] + H+ [cytosol] + L-Valine [cytosol] | several | 3.6.3.22 | - | -
bicarbonate transport (Na/HCO3 cotransport) | H2CO3 [extracellular] + Na+ [extracellular] <-> H2CO3 [cytosol] + Na+ [cytosol] | several | - | - | -
deoxycytidine transport via diffusion (extracellular to periplasm) | Deoxycytidine [extracellular] <-> Deoxycytidine [cytosol] | several | - | - | -
deoxyadenosine transport via diffusion (extracellular to periplasm) | Deoxyadenosine [extracellular] <-> Deoxyadenosine [cytosol] | several | - | - | -
Cotransport of L-leucine and H+ | 2 H+ [extracellular] + 2 L-Leucine [extracellular] <-> 2 H+ [cytosol] + 2 L-Leucine [cytosol] | several | - | - | -
Cotransport of L-glycine and H+ | 2 Glycine [extracellular] + 2 H+ [extracellular] <-> 2 Glycine [cytosol] + 2 H+ [cytosol] | several | - | - | -
Trans-Rxnbwi-115362.Ce.Maizeexp.Asn_Asn | L-Asparagine [extracellular] <-> L-Asparagine [cytosol] | several | - | - | -
aspartate-glutamate peroxisomal shuttle | L-Glutamate [extracellular] + L-Aspartate [extracellular] <-> L-Glutamate [cytosol] + L-Aspartate [cytosol] | several | - | - | -
L-Lysine Transport Out Via Proton Antiport Reversible | L-Lysine [extracellular] + H+ [extracellular] <-> L-Lysine [cytosol] + H+ [cytosol] | several | - | - | -
sodium independent glutamine/arginine exchange | L-Arginine [extracellular] + L-Glutamine [extracellular] <-> L-Arginine [cytosol] + L-Glutamine [cytosol] | several | - | - | -
L-threonine transport via diffusion (extracellular to periplasm) | L-Threonine [extracellular] <-> L-Threonine [cytosol] | several | - | - | -
L-Isoleucine Transport In Via Sodium Symport | L-Isoleucine [extracellular] + Na+ [extracellular] <-> L-Isoleucine [cytosol] + Na+ [cytosol] | several | - | - | -
Cotransport of L-serine and H+ | 2 L-Serine [extracellular] + 2 H+ [extracellular] <-> 2 L-Serine [cytosol] + 2 H+ [cytosol] | several | - | - | -
Cotransport of L-alanine and H+ | 2 L-Alanine [extracellular] + 2 H+ [extracellular] <-> 2 L-Alanine [cytosol] + 2 H+ [cytosol] | several | - | - | -

Subsystem: Transport